AGORA 1.03 Escherichia hermannii NBRC 105704: Purine catabolism
Organism: Escherichia hermannii NBRC 105704
11 reactions and 15 genes.

1. 5aizc decarboxylase
   5-amino-1-(5-phospho-D-ribosyl)imidazole-4-carboxylate + proton → 5-amino-1-(5-phospho-D-ribosyl)imidazole + carbon dioxide  (cytosol)
   Genes: (g.24323.CDS.4022 and g.24323.CDS.4015) or g.24323.CDS.4022 or g.24323.CDS.4015

2. Adenosine Deaminase, EC 3.5.4.4
   Adenosine + Water + proton → Inosine + Ammonium  (cytosol)
   Genes: g.24323.CDS.4077

3. Purine-Nucleoside Phosphorylase (Inosine), EC 2.4.2.1, 2.4.2.15
   Inosine + hydrogenphosphate ⇌ Hypoxanthine + alpha-D-Ribose 1-phosphate  (cytosol)
   Genes: (g.24323.CDS.3941 or g.24323.CDS.3624) or g.24323.CDS.608

4. Purine-Nucleoside Phosphorylase (Deoxyinosine), EC 2.4.2.1, 2.4.2.4
   Deoxyinosine + hydrogenphosphate ⇌ 2-Deoxy-D-ribose 1-phosphate + Hypoxanthine  (cytosol)
   Genes: (g.24323.CDS.3941 or g.24323.CDS.3624) or g.24323.CDS.608

5. Purine-Nucleoside Phosphorylase (Deoxyadenosine), EC 2.4.2.1
   2-deoxyadenosine + hydrogenphosphate ⇌ 2-Deoxy-D-ribose 1-phosphate + Adenine  (cytosol)
   Genes: (g.24323.CDS.3941 or g.24323.CDS.3624) or g.24323.CDS.608

6. Purine-Nucleoside Phosphorylase (Deoxyguanosine), EC 2.4.2.1, 2.4.2.4
   Deoxyguanosine + hydrogenphosphate ⇌ 2-Deoxy-D-ribose 1-phosphate + Guanine  (cytosol)
   Genes: (g.24323.CDS.3941 or g.24323.CDS.3624) or g.24323.CDS.608

7. Guanine Deaminase, EC 3.5.4.3
   Guanine + Water + proton → Ammonium + Xanthine  (cytosol)
   Genes: g.24323.CDS.1248 or g.24323.CDS.4077

8. xanthine phosphoribosyltransferase, EC 2.4.2.22, 2.4.2.8
   5-Phospho-alpha-D-ribose 1-diphosphate + Xanthine → Diphosphate + Xanthosine 5-phosphate  (cytosol)
   Genes: g.24323.CDS.2457 or g.24323.CDS.4162

9. Xanthine:NAD+ Oxidoreductase
   Water + Nicotinamide adenine dinucleotide + Xanthine → proton + Nicotinamide adenine dinucleotide - reduced + Urate  (cytosol)
   Genes: g.24323.CDS.2578 or (g.24323.CDS.1554 and g.24323.CDS.1529 and g.24323.CDS.1662)

10. Purine-Nucleoside Phosphorylase (Guanosine), EC 2.4.2.1, 2.4.2.15
   Guanosine + hydrogenphosphate ⇌ Guanine + alpha-D-Ribose 1-phosphate  (cytosol)
   Genes: (g.24323.CDS.3941 or g.24323.CDS.3624) or g.24323.CDS.608

11. 5-Nucleotidase (IMP), EC 3.1.3.5, 3.1.3.99
   Water + IMP → Inosine + hydrogenphosphate  (cytosol)
   Genes: g.24323.CDS.906 or g.24323.CDS.3814

Genes: g.24323.CDS.4022, g.24323.CDS.4015, g.24323.CDS.4077, g.24323.CDS.1248, g.24323.CDS.906, g.24323.CDS.3814, g.24323.CDS.3941, g.24323.CDS.3624, g.24323.CDS.608, g.24323.CDS.2457, g.24323.CDS.4162, g.24323.CDS.2578, g.24323.CDS.1554, g.24323.CDS.1529, g.24323.CDS.1662